AGORA2 Escherichia coli 96 0497: Glyoxylate and dicarboxylate metabolism
Organism: Escherichia coli 96 0497
21 reactions and 42 genes.

1. 2-Hydroxy-3-oxoadipate glyoxylate-lyase (carboxylating) (2H3OGL)
   2-Hydroxy-3-oxoadipate + CO2 <=> 2-Oxoglutarate + glyoxylate + H+  (cytosol)
   Genes: EC960497_RS11530

2. glyoxalate carboligase (GLXCL), EC 4.1.1.47
   2 glyoxylate + H+ => 2-Hydroxy-3-oxopropanoate + CO2  (cytosol)
   Genes: EC960497_RS21205 or WP_001096878.1

3. hydroxypyruvate isomerase (HPYRI), EC 5.3.1.22
   3-hydroxypyruvate <=> 2-Hydroxy-3-oxopropanoate  (cytosol)
   Genes: EC960497_RS21200 or EC960497_RS09430 or WP_000943556.1

4. tartronate semialdehyde reductase irreversible (TRSAR)
   2-Hydroxy-3-oxopropanoate + H+ + NADH => D-glycerate + NAD+  (cytosol)
   Genes: (WP_000765839.1 or WP_001303675.1 or EC960497_RS07080 or EC960497_RS21195) or (WP_000765839.1 or EC960497_RS21195 or WP_001303675.1 or EC960497_RS07080)

5. Glycerate Kinase (GLYCK2), EC 2.7.1.165, 2.7.1.31
   ATP + D-glycerate => D-Glycerate 2-phosphate + ADP + H+  (cytosol)
   Genes: EC960497_RS10860 or WP_000789751.1 or EC960497_RS14760

6. tartronate semialdehyde reductase, NADP (TRSARry), EC 1.1.1.60
   2-Hydroxy-3-oxopropanoate + H+ + NADPH <=> D-glycerate + NADP+  (cytosol)
   Genes: (EC960497_RS21195 or WP_001303675.1 or EC960497_RS07080 or WP_000765839.1) or (WP_001303675.1 or EC960497_RS07080 or EC960497_RS21195 or WP_000765839.1)

7. Glyoxylate Oxidase (GLXO1)
   glyoxylate + H2O + NAD+ => 2 H+ + NADH + oxalate(2-)  (cytosol)
   Genes: WP_000115948.1 or WP_000153502.1 or WP_000183978.1 or WP_001075711.1

8. Glyoxylate synthase, reversible (GLXS), EC 2.3.3.9
   CoA + H+ + L-malate <=> Acetyl-CoA + glyoxylate + H2O  (cytosol)
   Genes: 869677.4.3227_45.peg or 869677.4.4311_44.peg

9. Formate Dehydrogenase (FDH), EC 1.2.1.2
   Formate + NAD+ => CO2 + NADH  (cytosol)
   Genes: EC960497_RS15405 or (EC960497_RS15420 or EC960497_RS15415) or EC960497_RS15410 or EC960497_RS15285 or (EC960497_RS03335 or EC960497_RS03340) or EC960497_RS03350 or EC960497_RS03345 or EC960497_RS03330

10. Formamide hydro-lyase (FORAHL)
   Formamide <=> hydrogen cyanide + H2O  (cytosol)
   Genes: WP_001199390.1

11. Glycolaldehyde dehydrogenase (GCALDDr), EC 1.2.1.21
   glycolaldehyde + H2O + NAD+ <=> glycolate + 2 H+ + NADH  (cytosol)
   Genes: EC960497_RS15695

12. Glycolate oxidase (GLYCTO1), EC 1.1.3.15
   glycolate + O2 => glyoxylate + Hydrogen peroxide  (cytosol)
   Genes: WP_000026117.1 or (EC960497_RS07805 and unknown gene)

13. Glycolate oxidase (GLYCTO2), EC 1.1.3.15
   glycolate + Ubiquinone-8 => glyoxylate + Ubiquinol-8  (cytosol)
   Genes: EC960497_RS07805 and EC960497_RS07810 and EC960497_RS07815

14. Glycolate oxidase (GLYCTO3), EC 1.1.3.15
   glycolate + Menaquinone 8 => glyoxylate + Menaquinol 8  (cytosol)
   Genes: EC960497_RS07805 and EC960497_RS07810 and EC960497_RS07815

15. Glycolate oxidase (GLYCTO4), EC 1.1.3.15
   2-Demethylmenaquinone 8 + glycolate => 2-Demethylmenaquinol 8 + glyoxylate  (cytosol)
   Genes: EC960497_RS07810 and EC960497_RS07805 and EC960497_RS07815

16. lacaldehyde reductase (S-propane-1,2-diol forming) (LCARS), EC 1.1.1.77
   H+ + (S)-lactaldehyde + NADH <=> (S)-propane-1,2-diol + NAD+  (cytosol)
   Genes: (EC960497_RS09105 or WP_000013589.1) or (EC960497_RS09105 or WP_000013589.1)

17. Phosphoglycolate Phosphatase (PGLYCP), EC 3.1.3.18
   2-phosphonatoglycolate(3-) + H2O => glycolate + phosphate  (cytosol)
   Genes: EC960497_RS05910 or WP_001031706.1

18. (R,R)-tartrate carboxy-lyase (D-glycerate-forming), irreversible (TARCGLYLi)
   H+ + L-tartrate => CO2 + D-glycerate  (cytosol)
   Genes: EC960497_RS13950 and EC960497_RS13950

19. L(+)-tartrate dehydratase (TARTD), EC 4.2.1.32
   L-tartrate => H2O + Oxaloacetate  (cytosol)
   Genes: EC960497_RS07395 or EC960497_RS07400

20. tartrate dehydrogenase (TARTRDH), EC 1.1.1.93
   NAD+ + L-tartrate <=> H+ + NADH + Oxaloglycolate  (cytosol)
   Genes: (EC960497_RS13950 and EC960497_RS13950) or EC960497_RS13950

21. meso-Tartaric acid:NAD+ oxidoreductase (TARTRDH2), EC 1.1.1.93
   NAD+ + meso-Tartrate <=> H+ + NADH + Oxaloglycolate  (cytosol)
   Genes: (EC960497_RS13950 and EC960497_RS13950) or EC960497_RS13950

Genes: EC960497_RS11530, EC960497_RS15405, EC960497_RS15420, EC960497_RS15415, EC960497_RS15410, EC960497_RS15285, EC960497_RS03335, EC960497_RS03340, EC960497_RS03350, EC960497_RS03345, EC960497_RS03330, WP_001199390.1, EC960497_RS15695, EC960497_RS21205, WP_001096878.1, WP_000115948.1, WP_000153502.1, WP_000183978.1, WP_001075711.1, 869677.4.3227_45.peg, 869677.4.4311_44.peg, EC960497_RS10860, WP_000789751.1, EC960497_RS14760, WP_000026117.1, EC960497_RS07805, EC960497_RS07810, EC960497_RS07815, EC960497_RS21200, EC960497_RS09430, WP_000943556.1, EC960497_RS09105, WP_000013589.1, EC960497_RS05910, WP_001031706.1, EC960497_RS13950, EC960497_RS07395, EC960497_RS07400, WP_000765839.1, WP_001303675.1, EC960497_RS07080, EC960497_RS21195